Lipopolysaccharide biosynthesis in Burkholderia mallei (strain ATCC 23344)
Subsystem of Path2Models BMID000000141573, a genome-scale metabolic model of Burkholderia mallei (strain ATCC 23344). It holds 19 reactions and 19 genes.
The model assigns no subsystems; reactions are grouped by the KEGG pathway of their KEGG reaction, so a group may be only a fragment of its pathway. Arrows are two-way because the pipeline did not curate directions.

1. D-glycero-beta-D-manno-heptose-7-phosphate aldose-ketose-isomerase (MNXR4759_i), EC 5.3.1.28
   sedoheptulose 7-phosphate(2-) <-> D-glycero-beta-D-manno-heptose 7-phosphate  (intracellular)
   Genes: BMA2295 or BMA2800
   KEGG R05645

2. D-glycero-beta-D-manno-heptose 1,7-bisphosphate 7-phosphohydrolase (MNXR2786_i), EC 3.1.3.82
   D-glycero-beta-D-manno-heptose 1,7-bisphosphate + H2O <-> D-glycero-beta-D-manno-heptose 1-phosphate + phosphate  (intracellular)
   Genes: BMA0217 or BMA2293
   KEGG R05647

3. R05146 (MNXR37169_i), EC 2.3.1.-
   (KDO)2-(lauroyl)-lipid IVA + holo-[acyl-carrier protein] <-> a dodecanoyl-[acp] + (KDO)2-lipid IVA  (intracellular)
   Genes: BMA3261
   KEGG R05146

4. CMP-3-deoxy-D-manno-oct-2-ulosonate:(KDO)-lipid IVA 3-deoxy-D-manno-oct-2-ulosonate transferase (MNXR3620_i), EC 2.4.99.13
   H(+) + CMP + (KDO)2-lipid IVA <-> (KDO)-lipid IVA + CMP-3-deoxy-D-manno-octulosonate  (intracellular)
   Genes: BMA2188
   KEGG R05074, R06285

5. CTP:3-deoxy-D-manno-octulosonate cytidylyltransferase (MNXR3174_i), EC 2.7.7.38
   H(+) + diphosphate(3-) + CMP-3-deoxy-D-manno-octulosonate <-> CTP(3-) + 3-deoxy-D-manno-octulosonate  (intracellular)
   Genes: BMA2275
   KEGG R03351

6. 3-Deoxy-D-manno-octulosonate-8-phosphate 8-phosphohydrolase (MNXR3175_i), EC 3.1.3.45
   phosphate + 3-deoxy-D-manno-octulosonate <-> 8-phosphonato-3-deoxy-D-manno-oct-2-ulosonate(3-) + H2O  (intracellular)
   Genes: BMA3103
   KEGG R03350

7. phosphoenolpyruvate:D-arabinose-5-phosphate C-(1-carboxyvinyl)transferase (phosphate-hydrolysing, 2-carboxy-2-oxoethyl-forming) (MNXR3176_i), EC 2.5.1.55, 4.1.2.16
   D-arabinose 5-phosphate + H2O + phosphoenolpyruvate <-> 8-phosphonato-3-deoxy-D-manno-oct-2-ulosonate(3-) + phosphate  (intracellular)
   Genes: BMA1690
   KEGG R03254

8. CMP-3-deoxy-D-manno-oct-2-ulosonate:lipid IVA 3-deoxy-D-manno-oct-2-ulosonate transferase (MNXR3619_i), EC 2.4.99.12
   H(+) + (KDO)-lipid IVA + CMP <-> lipid IVA(4-) + CMP-3-deoxy-D-manno-octulosonate  (intracellular)
   Genes: BMA2188
   KEGG R04658

9. ATP:2,3,2',3'-tetrakis(3-hydroxytetradecanoyl)-D-glucosaminyl-beta-D-1,6-glucosaminyl-alpha-phosphate 4-O'-phosphotransferase (MNXR5010_i), EC 2.7.1.130
   H(+) + lipid IVA(4-) + ADP <-> lipid A disaccharide + ATP  (intracellular)
   Genes: BMA2273
   KEGG R04657

10. UDP-2,3-bis(3-hydroxytetradecanoyl)glucosamine:2,3-bis-(3-hydroxytetradecanoyl)-alpha-D-glucosaminyl-1-phosphate 2,3-bis(3-hydroxytetradecanoyl)-glucosaminyltransferase (MNXR55674_i), EC 2.4.1.182
   H(+) + lipid A disaccharide + UDP <-> UDP-2,3-bis(3-hydroxytetradecanoyl)-D-glucosamine(2-) + lipid X(2-)  (intracellular)
   Genes: BMA1542
   KEGG R04606

11. UDP-2,3-bis[(3R)-3-hydroxymyristoyl]-alpha-D-glucosamine 2,3-bis[(3R)-3-hydroxymyristoyl]-beta-D-glucosaminyl 1-phosphate phosphohydrolase (MNXR5314_i), EC 3.6.1.54
   2 H(+) + lipid X(2-) + UMP(2-) <-> UDP-2,3-bis(3-hydroxytetradecanoyl)-D-glucosamine(2-) + H2O  (intracellular)
   Genes: BMA1660
   KEGG R04549

12. (3R)-3-hydroxymyristoyl-[acyl-carrier protein]:UDP-3-O-[(3R)-3-hydroxymyristoyl]-alpha-D-glucosamine N-acetyltransferase (MNXR36061_i), EC 2.3.1.191
   UDP-2,3-bis(3-hydroxytetradecanoyl)-D-glucosamine(2-) + holo-[acyl-carrier protein] <-> (3R)-3-Hydroxytetradecanoyl-[acyl-carrier protein] + UDP-3-O-[(3R)-3-hydroxytetradecanoyl]-D-glucosamine(1-)  (intracellular)
   Genes: BMA1545
   KEGG R04550

13. (R)-3-Hydroxytetradecanoly-[acyl-carrier-protein]:UDP-N-acetyl-glucosamine 3-O-(3-hydroxytetradecanoyl)transferase (MNXR36064_i), EC 2.3.1.129
   UDP-3-O-[(3R)-3-hydroxytetradecanoyl]-N-acetyl-alpha-D-glucosamine + holo-[acyl-carrier protein] <-> (3R)-3-Hydroxytetradecanoyl-[acyl-carrier protein] + UDP-N-acetyl-alpha-D-glucosamine(2-)  (intracellular)
   Genes: BMA1543
   KEGG R04567

14. UDP-3-O-[(3R)-3-hydroxymyristoyl]-N-acetylglucosamine amidohydrolase (MNXR56025_i), EC 3.5.1.108
   H2O + UDP-3-O-[(3R)-3-hydroxytetradecanoyl]-N-acetyl-alpha-D-glucosamine <-> UDP-3-O-[(3R)-3-hydroxytetradecanoyl]-D-glucosamine(1-) + acetate  (intracellular)
   Genes: BMA2288 or BMA2543
   KEGG R04587

15. ADP-D-glycero-D-manno-heptose 6-epimerase (MNXR55011_i), EC 5.1.3.20
   ADP-D-glycero-D-manno-heptose(2-) <-> ADP-L-glycero-beta-D-manno-heptose  (intracellular)
   Genes: BMA0421
   KEGG R05176

16. ATP:D-glycero-alpha-D-manno-heptose 7-phosphate 1-phosphotransferase (MNXR9090_i), EC 2.7.1.168
   H(+) + D-glycero-alpha-D-manno-heptose 1,7-bisphosphate + ADP <-> ATP + D-glycero-alpha-D-manno-heptose 7-phosphate  (intracellular)
   Genes: BMA2296
   KEGG R09770

17. D-glycero-alpha-D-manno-heptose 7-phosphate aldose-ketose-isomerase (MNXR19003_i), EC 5.3.1.28
   sedoheptulose 7-phosphate(2-) <-> D-glycero-alpha-D-manno-heptose 7-phosphate  (intracellular)
   Genes: BMA2295 or BMA2800
   KEGG R09769

18. D-glycero-alpha-D-manno-heptose 1,7-bisphosphate 7-phosphohydrolase (MNXR9056_i), EC 3.1.3.83
   H2O + D-glycero-alpha-D-manno-heptose 1,7-bisphosphate <-> D-glycero-alpha-D-manno-heptose 1-phosphate + phosphate  (intracellular)
   Genes: BMA0217 or BMA2293
   KEGG R09771

19. GTP:D-glycero-alpha-D-manno-heptose 1-phosphate guanylyltransferase (MNXR9052_i), EC 2.7.7.71
   H(+) + D-glycero-alpha-D-manno-heptose 1-phosphate + GTP <-> diphosphate(3-) + GDP-D-glycero-alpha-D-manno-heptose  (intracellular)
   Genes: BMA2294
   KEGG R09772

Genes: BMA2275, BMA3103, BMA2273, BMA1542, BMA2295, BMA2800, BMA0217, BMA2293, BMA3261, BMA2188, BMA0421, BMA1660, BMA1690, BMA1545, BMA2288, BMA2543, BMA1543, BMA2296, BMA2294